One subsystem of AGORA2 Staphylococcus aureus subsp aureus M1015, a genome-scale metabolic model of Staphylococcus aureus subsp aureus M1015, version 2.01: 7 reactions and 10 genes.

1. Formate Dehydrogenase, EC 1.2.1.2
   Formate + NAD+ -> CO2 + NADH  (cytosol)
   Genes: SAVG_RS14500 or SAVG_RS17075 or SAVG_RS14360

2. Glycoaldehyde:CO2 ligase, EC 4.1.1.40
   CO2 + glycolaldehyde -> H+ + 3-hydroxypyruvate  (cytosol)

3. glu-L[c]:ferredoxin oxidoreductase (transaminating), EC 1.4.7.1
   Oxidized ferredoxin + 2 L-glutamate <-> 2-Oxoglutarate + Reduced ferredoxin + L-glutamine  (cytosol)
   Genes: SAVG_RS15255

4. Glyoxylate Oxidase
   glyoxylate + H2O + NAD+ -> 2 H+ + NADH + oxalate(2-)  (cytosol)
   Genes: SAVG_RS12675 or SAVG_RS13595

5. Glycolate dehydrogenase (NAD), EC 1.1.1.26
   glyoxylate + H+ + NADH -> glycolate + NAD+  (cytosol)
   Genes: (SAVG_RS07350 or SAVG_RS14475) and (SAVG_RS07350 or SAVG_RS14475)

6. Glycolate Dehydrogenase (NADP), EC 1.1.1.79
   glyoxylate + H+ + NADPH -> glycolate + NADP+  (cytosol)
   Genes: (SAVG_RS07350 or SAVG_RS14475) and (SAVG_RS14475 or SAVG_RS07350)

7. Phosphoglycolate Phosphatase, EC 3.1.3.18
   2-phosphonatoglycolate(3-) + H2O -> glycolate + phosphate  (cytosol)
   Genes: SAVG_RS14555 or SAVG_RS06190

Genes: SAVG_RS14500, SAVG_RS17075, SAVG_RS14360, SAVG_RS15255, SAVG_RS12675, SAVG_RS13595, SAVG_RS07350, SAVG_RS14475, SAVG_RS14555, SAVG_RS06190

Subsystem: Glyoxylate and dicarboxylate metabolism